Pathway: Streptomycin biosynthesis - Helicobacter cinaedi CCUG 18818 = ATCC BAA-847
KEGG pathway hcb00521
Organism: Helicobacter cinaedi CCUG 18818 = ATCC BAA-847 (Prokaryotes > Bacteria > Campylobacterota > Helicobacter)
Derived from the reference map by orthology, which does not show that the pathway is active here.
Class: Metabolism > Biosynthesis of other secondary metabolites

[Reactions]
* D-Glucose 1-phosphate <=> D-Glucose 6-phosphate (R08639, EC 5.4.2.2). Catalysed by phosphomannomutase / phosphoglucomutase: glmM_1 (HCBAA847_0326).
* 1D-myo-Inositol 3-phosphate => myo-Inositol. 1D-myo-Inositol 3-phosphate + H2O <=> myo-Inositol + Orthophosphate (R01187, EC 3.1.3.25). Catalysed by myo-inositol-1(or 4)-monophosphatase: suhB (HCBAA847_2258).
